Tyrosine metabolism - Heyndrickxia coagulans 36D1
KEGG pathway bag00350
Organism: Heyndrickxia coagulans 36D1 (Prokaryotes > Bacteria > Bacilli > Heyndrickxia)
The steps and any description are KEGG's general ones. This genome's genes are matched to them by orthology.
Class: Metabolism > Amino acid metabolism

Reactions:
L-Tyrosine <=> 3-(4-Hydroxyphenyl)pyruvate. L-Tyrosine + 2-Oxoglutarate <=> 3-(4-Hydroxyphenyl)pyruvate + L-Glutamate (R00734, EC 2.6.1.1, 2.6.1.9). Catalysed by aspartate aminotransferase: Bcoa_2989; histidinol-phosphate aminotransferase: Bcoa_2964; aspartate aminotransferase: Bcoa_0576.
2,5-Dihydroxybenzoate => Maleylpyruvate. 2,5-Dihydroxybenzoate + Oxygen <=> Maleylpyruvate (R02656, EC 1.13.11.4). Catalysed by gentisate 1,2-dioxygenase: Bcoa_1572, Bcoa_1589.
3-Fumarylpyruvate => Pyruvate + Fumarate. 3-Fumarylpyruvate + H2O <=> Fumarate + Pyruvate (R01085, EC 3.7.1.5). Catalysed by acylpyruvate hydrolase: Bcoa_1587.
Succinate semialdehyde => Succinate. Succinate semialdehyde + NAD+ + H2O <=> Succinate + NADH + H+ (R00713, EC 1.2.1.16). Catalysed by succinate-semialdehyde dehydrogenase / glutarate-semialdehyde dehydrogenase: Bcoa_1002.
Succinate semialdehyde => Succinate. Succinate semialdehyde + NADP+ + H2O <=> Succinate + NADPH + H+ (R00714, EC 1.2.1.16, 1.2.1.79). Catalysed by succinate-semialdehyde dehydrogenase / glutarate-semialdehyde dehydrogenase: Bcoa_1002.
3,4-Dihydroxyphenylethyleneglycol <=> 3,4-Dihydroxymandelaldehyde. 3,4-Dihydroxyphenylethyleneglycol + NAD+ <=> 3,4-Dihydroxymandelaldehyde + NADH + H+ (R04880, EC 1.1.1.1). Catalysed by S-(hydroxymethyl)glutathione dehydrogenase / alcohol dehydrogenase: Bcoa_0855, Bcoa_2597; acetaldehyde dehydrogenase / alcohol dehydrogenase: Bcoa_0619; alcohol dehydrogenase, propanol-preferring: Bcoa_1666; alcohol dehydrogenase: Bcoa_2165.
